One subsystem of AGORA2 Escherichia coli 2866750, a genome-scale metabolic model of Escherichia coli 2866750, version 2.01: 23 reactions and 41 genes.

1. Aminoacetone:Oxygen Oxidoreductase (Deaminating) (Flavin-Containing), EC 1.4.3.21, 1.4.3.4, 1.4.3.6
   ammonioacetone + H2O + O2 → Hydrogen peroxide + methylglyoxal + Ammonium  (cytosol)
   Genes: EC2866750_RS07285
   Rhea 28189; KEGG R02529; MetaNetX MNXR95149

2. aspartate kinase, irreversible
   L-aspartate + ATP → 4-Phospho-L-aspartate + ADP  (cytosol)
   Genes: 1116030.3.4430.peg or 1116030.3.4505.peg or 1116030.3.4952.peg

3. aspartate-semialdehyde dehydrogenase, EC 1.2.1.11
   L-Aspartate 4-semialdehyde + NADP+ + phosphate ⇌ 4-Phospho-L-aspartate + H+ + NADPH  (cytosol)
   Genes: 1116030.3.2440_2.peg or 1116030.3.3883_2.peg
   MetaNetX MNXR832

4. choline dehydrogenase, EC 1.1.1.-, 1.1.1.1
   Choline + NAD+ → betaine aldehyde + H+ + NADH  (cytosol)
   Genes: (EC2866750_RS01600 or WP_001702800.1) or (EC2866750_RS07610 or WP_000737340.1 or EC2866750_RS06615 or EC2866750_RS01695 or EC2866750_RS20620 or WP_001349988.1 or EC2866750_RS24340)
   Rhea 33054; KEGG R08557; MetaNetX MNXR96697

5. betaine-aldehyde dehydrogenase, EC 1.2.1.8
   betaine aldehyde + H2O + NAD+ → glycine betaine + 2 H+ + NADH  (cytosol)
   Genes: EC2866750_RS01605
   Rhea 15308; KEGG R02565; MetaNetX MNXR96237

6. betaine-aldehyde dehydrogenase, EC 1.2.1.8
   betaine aldehyde + H2O + NADP+ → glycine betaine + 2 H+ + NADPH  (cytosol)
   Genes: EC2866750_RS01605
   Rhea 30070; KEGG R02566; MetaNetX MNXR96238

7. homoserine dehydrogenase (NADH), EC 1.1.1.3
   L-homoserine + NAD+ ⇌ L-Aspartate 4-semialdehyde + H+ + NADH  (cytosol)
   Genes: 1116030.3.4430_1.peg or 1116030.3.4952_1.peg
   MetaNetX MNXR3044

8. homoserine dehydrogenase (NADPH), EC 1.1.1.3
   L-homoserine + NADP+ ⇌ L-Aspartate 4-semialdehyde + H+ + NADPH  (cytosol)
   Genes: 1116030.3.4430.peg or 1116030.3.4952.peg
   MetaNetX MNXR3045

9. homoserine kinase, EC 2.7.1.39
   ATP + L-homoserine → ADP + H+ + O-phosphonato-L-homoserine(2-)  (cytosol)
   Genes: 1116030.3.4953_6.peg
   Rhea 13988; KEGG R01771; MetaNetX MNXR100737

10. Threonine Synthase, EC 4.2.3.1
   H2O + O-phosphonato-L-homoserine(2-) → phosphate + L-threonine  (cytosol)
   Genes: 1116030.3.4954.peg
   KEGG R01466; MetaNetX MNXR104846

11. Threonine aldolase
   L-threonine → Acetaldehyde + Glycine  (cytosol)
   Genes: 1116030.3.874.peg

12. glycine-cleavage complex, EC 1.4.4.2
   Glycine + H+ + Lipoylprotein → S-Aminomethyldihydrolipoylprotein + CO2  (cytosol)
   Genes: EC2866750_RS16125
   MetaNetX MNXR55549

13. glycine cleavage complex, EC 2.1.2.10
   S-Aminomethyldihydrolipoylprotein + 5,6,7,8-Tetrahydrofolate → Dihydrolipolprotein + 5,10-Methylenetetrahydrofolate + Ammonium  (cytosol)
   Genes: (EC2866750_RS16135 and EC2866750_RS16130) or (WP_000173474.1 or EC2866750_RS13780 or WP_001028614.1)
   MetaNetX MNXR82977

14. glycine-cleavage complex, EC 1.8.1.4
   Dihydrolipolprotein + NAD+ → H+ + Lipoylprotein + NADH  (cytosol)
   Genes: EC2866750_RS00575 or (EC2866750_RS16125 and EC2866750_RS16130) or (unknown gene and EC2866750_RS16130 and unknown gene)
   MetaNetX MNXR2572

15. Glycine Hydroxymethyltransferase, Reversible, EC 2.1.2.1
   L-serine + 5,6,7,8-Tetrahydrofolate ⇌ Glycine + H2O + 5,10-Methylenetetrahydrofolate  (cytosol)
   Genes: 1116030.3.2758.peg
   Rhea 15484; KEGG R00945; MetaNetX MNXR100142

16. glycine C-acetyltransferase, EC 2.3.1.29
   Acetyl-CoA + Glycine ⇌ L-2-amino-3-oxobutanoic acid + CoA  (cytosol)
   Genes: 1116030.3.3405_5.peg or 1116030.3.4092_4.peg
   MetaNetX MNXR69171

17. L-threonine dehydrogenase, EC 1.1.1.103
   NAD+ + L-threonine → L-2-amino-3-oxobutanoic acid + H+ + NADH  (cytosol)
   Genes: 1116030.3.4091.peg
   MetaNetX MNXR69968

18. L-Threonine Deaminase, EC 4.3.1.19
   L-threonine → 2-Oxobutanoate + Ammonium  (cytosol)
   Genes: 1116030.3.3571_2.peg or 1116030.3.4245_3.peg
   KEGG R00996; MetaNetX MNXR104714

19. O-carbamoyl-L-serine ammonia-lyase (decarboxylating; pyruvate-forming)
   H2O + H+ + O-Carbamoyl-L-serine ⇌ CO2 + 2 Ammonium + Pyruvate  (cytosol)
   Genes: WP_000626410.1 or WP_001388499.1

20. 3-Phospho-D-glycerateNAD+ 2-oxidoreductase, EC 1.1.1.95
   3-Phospho-D-glycerate + NAD+ ⇌ 3-phosphonatooxypyruvate(3-) + H+ + NADH  (cytosol)
   Genes: 1116030.3.3181.peg
   MetaNetX MNXR4184

21. Phosphoserine Transaminase, EC 2.6.1.52
   3-phosphonatooxypyruvate(3-) + L-glutamate → 2-Oxoglutarate + O-Phospho-L-serine  (cytosol)
   Genes: 1116030.3.919_2.peg
   Rhea 14332; KEGG R04173; MetaNetX MNXR103225

22. Phosphoserine Phosphatase (L-Serine), EC 3.1.3.3
   H2O + O-Phospho-L-serine → phosphate + L-serine  (cytosol)
   Genes: 1116030.3.4891_4.peg
   Rhea 21211; KEGG R00582; MetaNetX MNXR103260

23. d_Serine deaminase, EC 4.3.1.18
   D-serine → Ammonium + Pyruvate  (cytosol)
   Genes: WP_000426433.1 or EC2866750_RS12900
   MetaNetX MNXR84189

Subsystem: Glycine, serine, alanine, and threonine metabolism